Valine, leucine and isoleucine degradation in Lactobacillus sp. HMSC073B09
Subsystem of Lactobacillus sp. HMSC073B09 (Tjmoutinho/Lactobacillus), a genome-scale metabolic model of Lactobacillus sp. HMSC073B09. It holds 4 reactions and 2 genes.
The model file names no subsystems; reactions are grouped by the subsystem or pathway that their identifiers have in BiGG, VMH, KEGG or MetaCyc, so a group may be only a fragment of its pathway.

reaction | equation | compartment | EC | gene rule | PMID
rxn01575_c: L-Isoleucine:2-oxoglutarate aminotransferase | 2-Oxoglutarate + L-Isoleucine ⇌ L-Glutamate + 3MOP | cytosol | 2.6.1.42 | 1739438_._3_._peg_._2108 | -
rxn00903_c: L-Valine:2-oxoglutarate aminotransferase | 2-Oxoglutarate + L-Valine ⇌ L-Glutamate + 3-Methyl-2-oxobutanoate | cytosol | 2.6.1.42, 2.6.1.6 | 1739438_._3_._peg_._2108 | -
rxn00806_c: L-Leucine:2-oxoglutarate aminotransferase | 2-Oxoglutarate + L-Leucine ⇌ L-Glutamate + 4MOP | cytosol | 2.6.1.42, 2.6.1.6, 2.6.1.67 | 1739438_._3_._peg_._2108 | -
rxn00676_c: acetyl-CoA:propanoyl-CoA 2-C-acetyltransferase | Acetyl-CoA + Propionyl-CoA ⇌ CoA + 2-Methylacetoacetyl-CoA | cytosol | 2.3.1.16, 2.3.1.9 | 1739438_._3_._peg_._2815 | -

Genes: 1739438_._3_._peg_._2108, 1739438_._3_._peg_._2815